One subsystem of EMBL GEMs Clostridium paraputrificum AGR2156, a genome-scale metabolic model of Clostridium paraputrificum AGR2156: 3 reactions and 3 genes.
The model file names no subsystems; reactions are grouped by the subsystem or pathway that their identifiers have in BiGG, VMH, KEGG or MetaCyc, so a group may be only a fragment of its pathway.

1. Adenylate kinase (Inorganic triphosphate), EC 2.7.4.3
   AMP + Inorganic triphosphate <-> ADP + Diphosphate  (cytosol)
   Genes: G594_RS0111975 [WP_027098807_1]

2. CMP deaminase, EC 3.5.4.12
   CMP + H+ + H2O -> Ammonium + UMP  (cytosol)
   Genes: G594_RS0102265 [WP_027097069_1]

3. CTP synthase  NH3, EC 6.3.4.2
   ATP + Ammonium + UTP -> ADP + CTP + 2 H+ + Phosphate  (cytosol)
   Genes: G594_RS0106815 [WP_027097898_1]

Subsystem: Nucleotide Metabolism